# Cardiolipin Biosynthesis CL(i-12:0/a-15:0/i-19:0/i-22:0) (SMP0050018, PW050926)

Organism: Homo sapiens
Category: Disease

## Reactions
1. NADH + Dihydroxyacetone phosphate + Hydrogen Ion => NAD + Glycerol 3-phosphate; catalysed by Glycerol-3-phosphate dehydrogenase [NAD(+)], cytoplasmic (GPD1)
2. Isododecanoyl-CoA + Glycerol 3-phosphate => Coenzyme A + LPA(i-12:0/0:0); catalysed by Glycerol-3-phosphate acyltransferase 1, mitochondrial (GPAM)
3. LPA(i-12:0/0:0) + Anteisopentadecanoyl-CoA => Coenzyme A + PA(i-12:0/a-15:0); catalysed by 1-acyl-sn-glycerol-3-phosphate acyltransferase epsilon (AGPAT5)
4. Cytidine triphosphate + PA(i-12:0/a-15:0) => CDP-DG(i-12:0/a-15:0) + Pyrophosphate; catalysed by Phosphatidate cytidylyltransferase 2 (CDS2); EC 2.7.7.41
5. CDP-DG(i-12:0/a-15:0) + Glycerol 3-phosphate => Cytidine monophosphate + PGP(i-12:0/a-15:0); catalysed by CDP-diacylglycerol--glycerol-3-phosphate 3-phosphatidyltransferase, mitochondrial (PGS1); EC 2.7.8.5
6. Water + PGP(i-12:0/a-15:0) => PG(i-12:0/a-15:0) + Phosphate; catalysed by Phosphatidylglycerophosphatase and protein-tyrosine phosphatase 1 (PTPMT1)
7. CDP-DG(i-19:0/i-22:0) + PG(i-12:0/a-15:0) => Cytidine monophosphate + CL(i-12:0/a-15:0/i-19:0/i-22:0); catalysed by Cardiolipin synthase (CRLS1)

## Linked pathways
Glycolysis via Dihydroxyacetone phosphate

## Proteins
Phosphatidate cytidylyltransferase 2 (CDS2, O95674); Cardiolipin synthase (CRLS1, Q9UJA2); CDP-diacylglycerol--glycerol-3-phosphate 3-phosphatidyltransferase, mitochondrial (PGS1, Q32NB8); Glycerol-3-phosphate acyltransferase 1, mitochondrial (GPAM, Q9HCL2); Glycerol-3-phosphate dehydrogenase [NAD(+)], cytoplasmic (GPD1, P21695); Phosphatidylglycerophosphatase and protein-tyrosine phosphatase 1 (PTPMT1, Q8WUK0); 1-acyl-sn-glycerol-3-phosphate acyltransferase epsilon (AGPAT5, Q9NUQ2)

## Metabolites
Anteisopentadecanoyl-CoA; CDP-DG(i-12:0/a-15:0); CDP-DG(i-19:0/i-22:0); CL(i-12:0/a-15:0/i-19:0/i-22:0); Coenzyme A; Cytidine monophosphate; Cytidine triphosphate; Dihydroxyacetone phosphate; Glycerol 3-phosphate; Hydrogen Ion; Isododecanoyl-CoA; LPA(i-12:0/0:0); NAD; NADH; PA(i-12:0/a-15:0); PG(i-12:0/a-15:0); PGP(i-12:0/a-15:0); Phosphate; Pyrophosphate; Water

## Description
Cardiolipin (CL) is an important component of the inner mitochondrial membrane where it constitutes about 20% of the total lipid composition. It is essential for the optimal function of numerous enzymes that are involved in mitochondrial energy metabolism. (Wikipedia) Cardiolipin biosynthesis occurs mainly in the mitochondria, but there also exists an alternative synthesis route for CDP-diacylglycerol that takes place in the endoplasmic reticulum. This second route may supplement this pathway. All membrane-localized enzymes are coloured dark green in the image. First, dihydroxyacetone phosphate (or glycerone phosphate) from glycolysis is used by the cytosolic enzyme glycerol-3-phosphate dehydrogenase [NAD(+)] to synthesize sn-glycerol 3-phosphate. Second, the mitochondrial outer membrane enzyme glycerol-3-phosphate acyltransferase esterifies an acyl-group to the sn-1 position of sn-glycerol 3-phosphate to form 1-acyl-sn-glycerol 3-phosphate (lysophosphatidic acid or LPA). Third, the enzyme 1-acyl-sn-glycerol-3-phosphate acyltransferase converts LPA into phosphatidic acid (PA or 1,2-diacyl-sn-glycerol 3-phosphate) by esterifying an acyl-group to the sn-2 position of the glycerol backbone. PA is then transferred to the inner mitochondrial membrane to continue cardiolipin synthesis. Fourth, magnesium-dependent phosphatidate cytidylyltransferase catalyzes the conversion of PA into CDP-diacylglycerol. Fifth, CDP-diacylglycerol--glycerol-3-phosphate 3-phosphatidyltransferase synthesizes phosphatidylglycerophosphate (PGP). Sixth, phosphatidylglycerophosphatase and protein-tyrosine phosphatase dephosphorylates PGP to form phosphatidylglycerol (PG). Last, cardiolipin synthase catalyzes the synthesis of cardiolipin by transferring a phosphatidyl group from a second CDP-diacylglycerol to PG. It requires a divalent metal cation cofactor. Newly synthesized cardiolipins undergo remodeling, a process carried out by the enzyme tafazzin. A mutated tafazzin gene disrupts this post-synthetic remodeling and causes Barth syndrome (BTHS), an X-linked human disease (PMID: 16973164). BTHS patients seem to lack acyl specificity and consequently, many potential cardiolipin species can exist (PMID: 16226238).

## References
PMID 16678169, PMID 21173190, PMID 22409430, PMID 18238778, PMID 16460752, PMID 24549054, PMID 7772607, PMID 14702039, PMID 17974005